Metabolic pathways - Methylophaga thalassica (part 4 of 6)
KEGG pathway mtha01100
Organism: Methylophaga thalassica (Prokaryotes > Bacteria > other Gammaproteobacteria > Methylophaga)
Projected from a reference pathway through KEGG orthologs, so not all of it need apply to this organism.

[C5 isoprenoid biosynthesis, non-mevalonate pathway (module M00096, partly present)]
Step 7: 1-Hydroxy-2-methyl-2-butenyl 4-diphosphate <=> Isopentenyl diphosphate. 1-Hydroxy-2-methyl-2-butenyl 4-diphosphate + 2 Reduced ferredoxin + 2 H+ <=> Isopentenyl diphosphate + 2 Oxidized ferredoxin + H2O (R05884, EC 1.17.7.4). Catalysed by 4-hydroxy-3-methylbut-2-en-1-yl diphosphate reductase: ispH (VSX76_11060).
Step 8: Isopentenyl diphosphate <=> Dimethylallyl diphosphate. Reaction R01123. No gene is listed for this step.

[Tryptophan biosynthesis, chorismate => tryptophan (module M00023, partly present)]
Step 1: Chorismate <=> Anthranilate. Chorismate + Ammonia <=> Anthranilate + Pyruvate + H2O (R00985, EC 4.1.3.27). Catalysed by anthranilate synthase component I: trpE (VSX76_08355). Alternatively: Chorismate + L-Glutamine <=> Anthranilate + Pyruvate + L-Glutamate (R00986, EC 4.1.3.27). Catalysed by anthranilate synthase component I: trpE.
Step 2: Anthranilate <=> N-(5-Phospho-D-ribosyl)anthranilate. N-(5-Phospho-D-ribosyl)anthranilate + Diphosphate <=> Anthranilate + 5-Phospho-alpha-D-ribose 1-diphosphate (R01073, EC 2.4.2.18). Catalysed by anthranilate phosphoribosyltransferase: trpD (VSX76_08345).
Step 3: N-(5-Phospho-D-ribosyl)anthranilate <=> 1-(2-Carboxyphenylamino)-1-deoxy-D-ribulose 5-phosphate (R03509, EC 5.3.1.24). Catalysed by phosphoribosylanthranilate isomerase: VSX76_08030.
Step 4: 1-(2-Carboxyphenylamino)-1-deoxy-D-ribulose 5-phosphate <=> Indoleglycerol phosphate. 1-(2-Carboxyphenylamino)-1-deoxy-D-ribulose 5-phosphate <=> Indoleglycerol phosphate + CO2 + H2O (R03508, EC 4.1.1.48). Catalysed by indole-3-glycerol phosphate synthase: trpC (VSX76_08340).
Step 5: Indoleglycerol phosphate <=> L-Tryptophan. L-Serine + Indoleglycerol phosphate <=> L-Tryptophan + D-Glyceraldehyde 3-phosphate + H2O (R02722, EC 4.2.1.20). Catalysed by tryptophan synthase alpha chain: trpA (VSX76_08040); tryptophan synthase beta chain: trpB (VSX76_08035).

[De novo pyrimidine biosynthesis, glutamine (+ PRPP) => UMP (module M00051, partly present)]
Step 1: L-Glutamine <=> Carbamoyl phosphate. 2 ATP + L-Glutamine + HCO3- + H2O <=> 2 ADP + Orthophosphate + L-Glutamate + Carbamoyl phosphate (R00575, EC 6.3.5.5). Catalysed by carbamoyl-phosphate synthase large subunit: carB (VSX76_13430); carbamoyl-phosphate synthase small subunit: carA (VSX76_13435).
Step 2: Carbamoyl phosphate <=> N-Carbamoyl-L-aspartate. Carbamoyl phosphate + L-Aspartate <=> Orthophosphate + N-Carbamoyl-L-aspartate (R01397, EC 2.1.3.2). Catalysed by aspartate carbamoyltransferase catalytic subunit: VSX76_02555.
Step 3: N-Carbamoyl-L-aspartate <=> (S)-Dihydroorotate. (S)-Dihydroorotate + H2O <=> N-Carbamoyl-L-aspartate (R01993, EC 3.5.2.3). Catalysed by dihydroorotase: VSX76_02560, pyrC (VSX76_09635).
Step 4: (S)-Dihydroorotate <=> Orotate. (S)-Dihydroorotate + Quinone <=> Orotate + Hydroquinone (R01868, EC 1.3.5.2). Catalysed by dihydroorotate dehydrogenase: VSX76_03605.
Step 5: Orotate + 5-Phospho-alpha-D-ribose 1-diphosphate <=> Orotidine 5'-phosphate. Orotidine 5'-phosphate + Diphosphate <=> Orotate + 5-Phospho-alpha-D-ribose 1-diphosphate (R01870, EC 2.4.2.10). Catalysed by orotate phosphoribosyltransferase: pyrE (VSX76_15220).
Step 6: Orotidine 5'-phosphate <=> UMP. Orotidine 5'-phosphate <=> UMP + CO2 (R00965, EC 4.1.1.23). Catalysed by orotidine-5'-phosphate decarboxylase: pyrF (VSX76_04700).

[Thiamine biosynthesis, prokaryotes, AIR (+ DXP/tyrosine) => TMP/TPP (module M00127, partly present)]
Step 1: Sulfur-carrier protein <=> Adenylyl-[sulfur-carrier protein]. Reaction R07459. No gene is listed for this step.
Step 2: Adenylyl-[sulfur-carrier protein] <=> Thiocarboxy-[sulfur-carrier protein]. Reaction R07461. No gene is listed for this step.
Step 3: New starting compound: L-Tyrosine <=> Iminoglycine. Reaction R10246. No gene is listed for this step.
Step 4: 1-Deoxy-D-xylulose 5-phosphate + Iminoglycine + Thiocarboxy-[sulfur-carrier protein] <=> 2-[(2R,5Z)-2-Carboxy-4-methylthiazol-5(2H)-ylidene]ethyl phosphate. 1-Deoxy-D-xylulose 5-phosphate + Iminoglycine + Thiocarboxy-[sulfur-carrier protein] <=> 2-[(2R,5Z)-2-Carboxy-4-methylthiazol-5(2H)-ylidene]ethyl phosphate + Sulfur-carrier protein + 2 H2O (R10247, EC 2.8.1.10). Catalysed by thiazole synthase: VSX76_11110.
Step 5: 2-[(2R,5Z)-2-Carboxy-4-methylthiazol-5(2H)-ylidene]ethyl phosphate <=> 2-(2-Carboxy-4-methylthiazol-5-yl)ethyl phosphate. Reaction R09977. No gene is listed for this step.
Step 6: New starting compound: Aminoimidazole ribotide <=> 4-Amino-2-methyl-5-(phosphooxymethyl)pyrimidine. Aminoimidazole ribotide + S-Adenosyl-L-methionine <=> 4-Amino-2-methyl-5-(phosphooxymethyl)pyrimidine + 5'-Deoxyadenosine + L-Methionine + Formate + CO (R03472, EC 4.1.99.17). Catalysed by phosphomethylpyrimidine synthase: thiC (VSX76_11125).
Step 7: 4-Amino-2-methyl-5-(phosphooxymethyl)pyrimidine <=> 4-Amino-5-hydroxymethyl-2-methylpyrimidine diphosphate. ATP + 4-Amino-2-methyl-5-(phosphooxymethyl)pyrimidine <=> ADP + 4-Amino-5-hydroxymethyl-2-methylpyrimidine diphosphate (R04509, EC 2.7.4.7). Catalysed by hydroxymethylpyrimidine kinase / phosphomethylpyrimidine kinase / thiamine-phosphate diphosphorylase: thiE (VSX76_11105).
Step 8: 4-Amino-5-hydroxymethyl-2-methylpyrimidine diphosphate + 2-(2-Carboxy-4-methylthiazol-5-yl)ethyl phosphate <=> Thiamin monophosphate. 4-Amino-5-hydroxymethyl-2-methylpyrimidine diphosphate + 2-(2-Carboxy-4-methylthiazol-5-yl)ethyl phosphate <=> Thiamin monophosphate + Diphosphate + CO2 (R10712, EC 2.5.1.3). Catalysed by hydroxymethylpyrimidine kinase / phosphomethylpyrimidine kinase / thiamine-phosphate diphosphorylase: thiE.
Step 9: Thiamin monophosphate <=> Thiamin diphosphate. ATP + Thiamin monophosphate <=> ADP + Thiamin diphosphate (R00617, EC 2.7.4.16). Catalysed by thiamine-monophosphate kinase: thiL (VSX76_05185).

[Pyridoxal phosphate biosynthesis, erythrose-4P => pyridoxal-P (module M00124, partly present)]
Step 1: D-Erythrose 4-phosphate <=> 4-Phospho-D-erythronate. Reaction R01825. No gene is listed for this step.
Step 2: 4-Phospho-D-erythronate <=> 2-Oxo-3-hydroxy-4-phosphobutanoate. Reaction R04210. No gene is listed for this step.
Step 3: 2-Oxo-3-hydroxy-4-phosphobutanoate <=> O-Phospho-4-hydroxy-L-threonine. O-Phospho-4-hydroxy-L-threonine + 2-Oxoglutarate <=> 2-Oxo-3-hydroxy-4-phosphobutanoate + L-Glutamate (R05085, EC 2.6.1.52). Catalysed by phosphoserine aminotransferase: serC.
Step 4: O-Phospho-4-hydroxy-L-threonine <=> 2-Amino-3-oxo-4-phosphonooxybutyrate. O-Phospho-4-hydroxy-L-threonine + NAD+ <=> 2-Amino-3-oxo-4-phosphonooxybutyrate + NADH + H+ (R05681, EC 1.1.1.262). Catalysed by 4-hydroxythreonine-4-phosphate dehydrogenase: pdxA (VSX76_07945).
Step 5: 2-Amino-3-oxo-4-phosphonooxybutyrate <=> 3-Amino-2-oxopropyl phosphate. 2-Amino-3-oxo-4-phosphonooxybutyrate <=> 3-Amino-2-oxopropyl phosphate + CO2 (R07406, EC 1.1.1.262). Catalysed by 4-hydroxythreonine-4-phosphate dehydrogenase: pdxA.
Step 6: 3-Amino-2-oxopropyl phosphate <=> Pyridoxine phosphate. 3-Amino-2-oxopropyl phosphate + 1-Deoxy-D-xylulose 5-phosphate <=> Pyridoxine phosphate + Orthophosphate + 2 H2O (R05838, EC 2.6.99.2). Catalysed by pyridoxine 5-phosphate synthase: pdxJ (VSX76_06940).
Step 7: Pyridoxine phosphate <=> Pyridoxal phosphate. Pyridoxine phosphate + Oxygen <=> Hydrogen peroxide + Pyridoxal phosphate (R00278, EC 1.4.3.5). Catalysed by pyridoxamine 5'-phosphate oxidase: pdxH (VSX76_02995).

[Methylcitrate cycle (module M00982, partly present)]
Step 1: Oxaloacetate + Propanoyl-CoA <=> 2-Methylcitrate. 2-Methylcitrate + CoA <=> Propanoyl-CoA + Oxaloacetate + H2O (R00931, EC 2.3.3.5). Catalysed by 2-methylcitrate synthase: VSX76_12940.
Step 2: 2-Methylcitrate <=> 2-Methyl-trans-aconitate. Reaction R11263. No gene is listed for this step.
Step 3: 2-Methyl-trans-aconitate <=> (Z)-But-2-ene-1,2,3-tricarboxylate. Reaction R11264. No gene is listed for this step.
Step 4: (Z)-But-2-ene-1,2,3-tricarboxylate <=> (2S,3R)-3-Hydroxybutane-1,2,3-tricarboxylate. (2S,3R)-3-Hydroxybutane-1,2,3-tricarboxylate <=> (Z)-But-2-ene-1,2,3-tricarboxylate + H2O (R04425, EC 4.2.1.99). Catalysed by aconitate hydratase 2 / 2-methylisocitrate dehydratase: acnB.
Step 5: (2S,3R)-3-Hydroxybutane-1,2,3-tricarboxylate <=> Succinate. Reaction R00409. No gene is listed for this step.
Step 6: Succinate <=> Fumarate. Reaction R02164 (VSX76_11370, VSX76_11365, VSX76_11375), as in step 8 of module M00009.
Step 7: Fumarate <=> (S)-Malate. Reaction R01082 (VSX76_11780), as in step 9 of module M00009.
Step 8: (S)-Malate <=> Oxaloacetate. Reaction R00361 (VSX76_11645), as in step 10 of module M00009.

[Pantothenate biosynthesis, valine/L-aspartate => pantothenate (module M00119, partly present)]
Step 1: L-Valine <=> 3-Methyl-2-oxobutanoic acid. Reaction R01214 (VSX76_15785), as in step 5 of module M00019.
Step 2: 3-Methyl-2-oxobutanoic acid <=> 2-Dehydropantoate. 5,10-Methylenetetrahydrofolate + 3-Methyl-2-oxobutanoic acid + H2O <=> Tetrahydrofolate + 2-Dehydropantoate (R01226, EC 2.1.2.11). Catalysed by 3-methyl-2-oxobutanoate hydroxymethyltransferase: panB (VSX76_11835).
Step 3: 2-Dehydropantoate <=> (R)-Pantoate. Reaction R02472. No gene is listed for this step.
Step 4: New starting compound: L-Aspartate <=> beta-Alanine. L-Aspartate <=> beta-Alanine + CO2 (R00489, EC 4.1.1.11). Catalysed by aspartate 1-decarboxylase: panD (VSX76_11825).
Step 5: (R)-Pantoate + beta-Alanine <=> Pantothenate. ATP + (R)-Pantoate + beta-Alanine <=> AMP + Diphosphate + Pantothenate (R02473, EC 6.3.2.1). Catalysed by pantoate--beta-alanine ligase: panC (VSX76_11830).

[Betaine degradation, bacteria, betaine => pyruvate (module M00975, partly present)]
Step 1: Betaine <=> N,N-Dimethylglycine. Reaction R13016. No gene is listed for this step.
Step 2: N,N-Dimethylglycine <=> Sarcosine. Reaction R01564 or R01565 or R13028. No gene is listed for this step.
Step 3: Sarcosine <=> Glycine. Sarcosine + H2O + Oxygen <=> Glycine + Formaldehyde + Hydrogen peroxide (R00610, EC 1.5.3.1). Catalysed by sarcosine oxidase, subunit alpha: VSX76_14060; sarcosine oxidase, subunit beta: VSX76_14070; sarcosine oxidase, subunit delta: VSX76_14065; sarcosine oxidase, subunit gamma: VSX76_14055. Alternatively: Sarcosine + Tetrahydrofolate + Oxygen <=> Glycine + 5,10-Methylenetetrahydrofolate + Hydrogen peroxide (R12967, EC 1.5.3.24). Catalysed by sarcosine oxidase, subunit alpha: VSX76_14060; sarcosine oxidase, subunit beta: VSX76_14070; sarcosine oxidase, subunit delta: VSX76_14065; sarcosine oxidase, subunit gamma: VSX76_14055.
Step 4: Glycine <=> L-Serine. Reaction R00945 (glyA), as in step 1 of module M00140.
Step 5: L-Serine <=> Pyruvate. L-Serine <=> Pyruvate + Ammonia (R00220, EC 4.3.1.19). Catalysed by threonine dehydratase: ilvA (VSX76_13745).

[Adenine ribonucleotide degradation, AMP => Urate (module M00958, partly present)]
Step 1: AMP <=> IMP. Reaction R00181. No gene is listed for this step.
Step 2: IMP <=> Inosine. IMP + H2O <=> Inosine + Orthophosphate (R01126, EC 3.1.3.5). Catalysed by 5'-nucleotidase: VSX76_09725; 5'/3'-nucleotidase: surE (VSX76_14355).
Step 3: From the substrate of step 1: AMP <=> Adenosine. AMP + H2O <=> Adenosine + Orthophosphate (R00183, EC 3.1.3.5). Catalysed by 5'-nucleotidase: VSX76_09725; 5'/3'-nucleotidase: surE.
Step 4: Adenosine <=> Inosine. Adenosine + H2O <=> Inosine + Ammonia (R01560, EC 3.5.4.4). Catalysed by purine-nucleoside/S-methyl-5'-thioadenosine phosphorylase / adenosine deaminase: pgeF (VSX76_04215).
Step 5: Inosine <=> Hypoxanthine. Inosine + Orthophosphate <=> Hypoxanthine + alpha-D-Ribose 1-phosphate (R01863, EC 2.4.2.1). Catalysed by purine-nucleoside/S-methyl-5'-thioadenosine phosphorylase / adenosine deaminase: pgeF; purine/pyrimidine-nucleoside phosphorylase: VSX76_12500.
Step 6: Hypoxanthine <=> Xanthine. Reaction R01768 or R01769. No gene is listed for this step.
Step 7: Xanthine <=> Urate. Reaction R02103 or R02107. No gene is listed for this step.

[CDP-Abe biosynthesis, Glc-1P => CDP-Abe (module M01030, partly present)]
Step 1: D-Glucose 1-phosphate <=> CDP-glucose. CTP + D-Glucose 1-phosphate <=> Diphosphate + CDP-glucose (R00956, EC 2.7.7.33). Catalysed by glucose-1-phosphate cytidylyltransferase: rfbF (VSX76_04475).
Step 2: CDP-glucose <=> CDP-4-dehydro-6-deoxy-D-glucose. CDP-glucose <=> CDP-4-dehydro-6-deoxy-D-glucose + H2O (R02426, EC 4.2.1.45). Catalysed by CDP-glucose 4,6-dehydratase: rfbG (VSX76_04480).
Step 3: CDP-4-dehydro-6-deoxy-D-glucose <=> CDP-4-dehydro-3,6-dideoxy-D-glucose. CDP-4-dehydro-3,6-dideoxy-D-glucose + NAD+ + H2O <=> CDP-4-dehydro-6-deoxy-D-glucose + NADH + H+ (R03391, EC 1.17.1.1). Catalysed by CDP-4-dehydro-6-deoxyglucose reductase, E1: rfbH (VSX76_04485). Alternatively: CDP-4-dehydro-3,6-dideoxy-D-glucose + NADP+ + H2O <=> CDP-4-dehydro-6-deoxy-D-glucose + NADPH + H+ (R03392, EC 1.17.1.1). Catalysed by CDP-4-dehydro-6-deoxyglucose reductase, E1: rfbH.
Step 4: CDP-4-dehydro-3,6-dideoxy-D-glucose <=> CDP-abequose. Reaction R08711. No gene is listed for this step.

[Tyrosine biosynthesis, chorismate => HPP => tyrosine (module M00025, partly present)]
Step 1: Chorismate <=> Prephenate (R01715, EC 5.4.99.5). Catalysed by chorismate mutase / prephenate dehydratase: pheA (VSX76_11065).
Step 2: Prephenate <=> 3-(4-Hydroxyphenyl)pyruvate. Prephenate + NAD+ <=> 3-(4-Hydroxyphenyl)pyruvate + CO2 + NADH + H+ (R01728, EC 1.3.1.12). Catalysed by prephenate dehydrogenase: VSX76_06700.
Step 3: 3-(4-Hydroxyphenyl)pyruvate <=> L-Tyrosine. L-Tyrosine + 2-Oxoglutarate <=> 3-(4-Hydroxyphenyl)pyruvate + L-Glutamate (R00734, EC 2.6.1.1, 2.6.1.9). Catalysed by aspartate aminotransferase: VSX76_07395; histidinol-phosphate aminotransferase: hisC.

[Isoleucine biosynthesis, pyruvate => 2-oxobutanoate (module M00535, partly present)]
Step 1: Pyruvate <=> (R)-2-Methylmalate. Reaction R07399. No gene is listed for this step.
Step 2: (R)-2-Methylmalate <=> 2-Methylmaleate. (R)-2-Methylmalate <=> 2-Methylmaleate + H2O (R03896, EC 4.2.1.35). Catalysed by 3-isopropylmalate/(R)-2-methylmalate dehydratase large subunit: leuC; 3-isopropylmalate/(R)-2-methylmalate dehydratase small subunit: leuD.
Step 3: 2-Methylmaleate <=> D-erythro-3-Methylmalate. 2-Methylmaleate + H2O <=> D-erythro-3-Methylmalate (R03898, EC 4.2.1.35). Catalysed by 3-isopropylmalate/(R)-2-methylmalate dehydratase large subunit: leuC; 3-isopropylmalate/(R)-2-methylmalate dehydratase small subunit: leuD.
Step 4: D-erythro-3-Methylmalate <=> 2-Oxobutanoate. 2-Oxobutanoate + CO2 + NADH + H+ <=> D-erythro-3-Methylmalate + NAD+ (R00994, EC 1.1.1.85). Catalysed by 3-isopropylmalate dehydrogenase: leuB.

[Methanofuran biosynthesis (module M00935, partly present)]
Step 1: D-Glyceraldehyde 3-phosphate <=> (5-Formylfuran-3-yl)methyl phosphate. (5-Formylfuran-3-yl)methyl phosphate + Orthophosphate + 2 H2O <=> 2 D-Glyceraldehyde 3-phosphate (R10935, EC 4.2.3.153). Catalysed by (5-formylfuran-3-yl)methyl phosphate synthase: VSX76_02855.
Step 2: (5-Formylfuran-3-yl)methyl phosphate <=> [5-(Aminomethyl)furan-3-yl]methyl phosphate. Reaction R11038. No gene is listed for this step.
Step 3: [5-(Aminomethyl)furan-3-yl]methyl phosphate <=> [5-(Aminomethyl)furan-3-yl]methyl diphosphate. Reaction R11039. No gene is listed for this step.
Step 4: New starting compound: L-Tyrosine <=> Tyramine. Reaction R00736. No gene is listed for this step.
Step 5: Tyramine <=> gamma-Glutamyltyramine. ATP + Tyramine + L-Glutamate <=> ADP + Orthophosphate + gamma-Glutamyltyramine (R10902, EC 6.3.4.24). Catalysed by tyramine---L-glutamate ligase: VSX76_16000.
Step 6: [5-(Aminomethyl)furan-3-yl]methyl diphosphate + gamma-Glutamyltyramine <=> (4-{4-[2-(gamma-L-Glutamylamino)ethyl]phenoxymethyl}furan-2-yl)methanamine. [5-(Aminomethyl)furan-3-yl]methyl diphosphate + gamma-Glutamyltyramine <=> (4-{4-[2-(gamma-L-Glutamylamino)ethyl]phenoxymethyl}furan-2-yl)methanamine + Diphosphate (R11040, EC 2.5.1.131). Catalysed by (4-(4-[2-(gamma-L-glutamylamino)ethyl]phenoxymethyl)furan-2-yl)methanamine synthase: VSX76_16005.

[Thiamine salvage pathway, HMP/HET => TMP (module M00899, partly present)]
Step 1: 5-(2-Hydroxyethyl)-4-methylthiazole <=> 4-Methyl-5-(2-phosphooxyethyl)thiazole. Reaction R04448. No gene is listed for this step.
Step 2: New starting compound: 4-Amino-5-hydroxymethyl-2-methylpyrimidine <=> 4-Amino-2-methyl-5-(phosphooxymethyl)pyrimidine. ATP + 4-Amino-5-hydroxymethyl-2-methylpyrimidine <=> ADP + 4-Amino-2-methyl-5-(phosphooxymethyl)pyrimidine (R03471, EC 2.7.1.49). Catalysed by hydroxymethylpyrimidine kinase / phosphomethylpyrimidine kinase / thiamine-phosphate diphosphorylase: thiE.
Step 3: 4-Amino-2-methyl-5-(phosphooxymethyl)pyrimidine <=> 4-Amino-5-hydroxymethyl-2-methylpyrimidine diphosphate. Reaction R04509 (thiE), as in step 7 of module M00127.
Step 4: 4-Amino-5-hydroxymethyl-2-methylpyrimidine diphosphate + 4-Methyl-5-(2-phosphooxyethyl)thiazole <=> Thiamin monophosphate. 4-Amino-5-hydroxymethyl-2-methylpyrimidine diphosphate + 4-Methyl-5-(2-phosphooxyethyl)thiazole <=> Diphosphate + Thiamin monophosphate (R03223, EC 2.5.1.3). Catalysed by hydroxymethylpyrimidine kinase / phosphomethylpyrimidine kinase / thiamine-phosphate diphosphorylase: thiE.

[C10-C20 isoprenoid biosynthesis, bacteria (module M00364, partly present)]
Step 1: Dimethylallyl diphosphate + Isopentenyl diphosphate <=> Geranyl diphosphate. Dimethylallyl diphosphate + Isopentenyl diphosphate <=> Diphosphate + Geranyl diphosphate (R01658, EC 2.5.1.1). Catalysed by farnesyl diphosphate synthase: VSX76_06025.
Step 2: Geranyl diphosphate + Isopentenyl diphosphate <=> trans,trans-Farnesyl diphosphate. Geranyl diphosphate + Isopentenyl diphosphate <=> Diphosphate + trans,trans-Farnesyl diphosphate (R02003, EC 2.5.1.10). Catalysed by farnesyl diphosphate synthase: VSX76_06025.
Step 3: trans,trans-Farnesyl diphosphate + Isopentenyl diphosphate <=> Geranylgeranyl diphosphate. Reaction R02061. No gene is listed for this step.

[Methionine degradation (module M00035, partly present)]
Step 1: L-Methionine <=> S-Adenosyl-L-methionine. Orthophosphate + Diphosphate + S-Adenosyl-L-methionine <=> ATP + L-Methionine + H2O (R00177, EC 2.5.1.6). Catalysed by S-adenosylmethionine synthetase: metK (VSX76_15540).
Step 2: S-Adenosyl-L-methionine <=> S-Adenosyl-L-homocysteine. Reaction R04858. No gene is listed for this step.
Step 3: S-Adenosyl-L-homocysteine <=> L-Homocysteine. S-Adenosyl-L-homocysteine + H2O <=> Adenosine + L-Homocysteine (R00192, EC 3.13.2.1). Catalysed by adenosylhomocysteinase: ahcY (VSX76_15545).
Step 4: L-Serine + L-Homocysteine <=> L-Cystathionine. Reaction R01290. No gene is listed for this step.

[Polyamine biosynthesis, arginine => agmatine => putrescine => spermidine (module M00133, partly present)]
Step 1: L-Arginine <=> Agmatine. L-Arginine <=> Agmatine + CO2 (R00566, EC 4.1.1.19). Catalysed by arginine decarboxylase: speA (VSX76_11345).
Step 2: Agmatine <=> Putrescine. Reaction R01157. No gene is listed for this step.
Step 3: New starting compound: S-Adenosyl-L-methionine <=> S-Adenosylmethioninamine. Reaction R00178. No gene is listed for this step.
Step 4: S-Adenosylmethioninamine + Putrescine <=> Spermidine. S-Adenosylmethioninamine + Putrescine <=> 5'-Methylthioadenosine + Spermidine (R01920, EC 2.5.1.16). Catalysed by spermidine synthase: VSX76_08375.

[Glycogen degradation, glycogen => glucose-6P (module M00855, partly present)]
Step 1: Starch <=> D-Glucose 1-phosphate. Starch + Orthophosphate <=> Amylose + D-Glucose 1-phosphate (R02111, EC 2.4.1.1). Catalysed by glycogen phosphorylase: glgP (VSX76_00110), VSX76_15055; 4-alpha-glucanotransferase: malQ (VSX76_11985).
Step 2: D-Glucose 1-phosphate <=> D-Glucose 6-phosphate (R08639, EC 5.4.2.2). Catalysed by phosphoglucomutase: pgm, VSX76_09710; phosphomannomutase / phosphoglucomutase: VSX76_04360.

[Guanine ribonucleotide degradation, GMP => Urate (module M00959, partly present)]
Step 1: GMP <=> Guanosine. GMP + H2O <=> Guanosine + Orthophosphate (R01227, EC 3.1.3.5). Catalysed by 5'-nucleotidase: VSX76_09725; 5'/3'-nucleotidase: surE.
Step 2: Guanosine <=> Guanine. Guanosine + Orthophosphate <=> Guanine + alpha-D-Ribose 1-phosphate (R02147, EC 2.4.2.1). Catalysed by purine-nucleoside/S-methyl-5'-thioadenosine phosphorylase / adenosine deaminase: pgeF; purine/pyrimidine-nucleoside phosphorylase: VSX76_12500.
Step 3: Guanine <=> Xanthine. Reaction R01676. No gene is listed for this step.
Step 4: Xanthine <=> Urate. Reaction R02103 or R02107. No gene is listed for this step.

[GDP-DDmanHep biosynthesis, sedoheptulose-7P => GDP-DDmanHep (module M01028, partly present)]
Step 1: Sedoheptulose 7-phosphate <=> D-glycero-alpha-D-manno-Heptose 7-phosphate (R09769, EC 5.3.1.28). Catalysed by D-sedoheptulose 7-phosphate isomerase: VSX76_04150.
Step 2: D-glycero-alpha-D-manno-Heptose 7-phosphate <=> D-glycero-alpha-D-manno-Heptose 1,7-bisphosphate. Reaction R09770. No gene is listed for this step.
Step 3: D-glycero-alpha-D-manno-Heptose 1,7-bisphosphate <=> D-glycero-alpha-D-manno-Heptose 1-phosphate. D-glycero-alpha-D-manno-Heptose 1,7-bisphosphate + H2O <=> D-glycero-alpha-D-manno-Heptose 1-phosphate + Orthophosphate (R09771, EC 3.1.3.83). Catalysed by D-glycero-D-manno-heptose 1,7-bisphosphate phosphatase: gmhB.
Step 4: D-glycero-alpha-D-manno-Heptose 1-phosphate <=> GDP-D-glycero-alpha-D-manno-heptose. Reaction R09772. No gene is listed for this step.

[Further reactions]
* 3-Oxopropanoate <=> 3-Hydroxypropanoate. 3-Hydroxypropanoate + NADP+ <=> 3-Oxopropanoate + NADPH + H+ (R09289, EC 1.1.1.-). Catalysed by 3-hydroxy acid dehydrogenase / malonic semialdehyde reductase: VSX76_05925.
* 2-Oxoglutarate <=> L-Glutamate. L-Glutamate + NADP+ + H2O <=> 2-Oxoglutarate + Ammonia + NADPH + H+ (R00248, EC 1.4.1.13, 1.4.1.4). Catalysed by glutamate dehydrogenase (NADP+): VSX76_00570, gdhA (VSX76_02210); glutamate synthase (NADPH) large chain: gltB (VSX76_02460); glutamate synthase (NADPH) small chain: VSX76_02455.
* 5'-Methylthioadenosine <=> S-Methyl-5-thio-D-ribose 1-phosphate. 5'-Methylthioadenosine + Orthophosphate <=> Adenine + S-Methyl-5-thio-D-ribose 1-phosphate (R01402, EC 2.4.2.28). Catalysed by purine-nucleoside/S-methyl-5'-thioadenosine phosphorylase / adenosine deaminase: pgeF.
* S-Methyl-5-thio-D-ribose 1-phosphate <=> S-Methyl-5-thio-D-ribulose 1-phosphate (R04420, EC 5.3.1.23). Catalysed by methylthioribose-1-phosphate isomerase: mtnA (VSX76_05075).
* Cobyrinate <=> Cob(II)yrinate a,c diamide. Cobyrinate + 2 L-Glutamine + 2 ATP + 2 H2O <=> Cob(II)yrinate a,c diamide + 2 L-Glutamate + 2 ADP + 2 Orthophosphate (R05815, EC 6.3.5.11). Catalysed by cobyrinic acid a,c-diamide synthase: VSX76_11675.
* Geranylgeranyl diphosphate <=> Prephytoene diphosphate. 2 Geranylgeranyl diphosphate <=> Diphosphate + Prephytoene diphosphate (R02065, EC 2.5.1.32). Catalysed by 15-cis-phytoene synthase: hpnD (VSX76_03755).
* Prephytoene diphosphate <=> 15-cis-Phytoene. Prephytoene diphosphate <=> Diphosphate + 15-cis-Phytoene (R04218, EC 2.5.1.32). Catalysed by 15-cis-phytoene synthase: hpnD.
* trans-Anhydromevalonate 5-phosphate <=> Isopentenyl phosphate. trans-Anhydromevalonate 5-phosphate <=> Isopentenyl phosphate + CO2 (R12895, EC 4.1.1.126). Catalysed by flavin prenyltransferase: VSX76_04750.
* 5-Oxopentanoate <=> Glutarate. 5-Oxopentanoate + NAD+ + H2O <=> Glutarate + NADH + H+ (R02401, EC 1.2.1.20). Catalysed by succinate-semialdehyde dehydrogenase / glutarate-semialdehyde dehydrogenase: VSX76_08655, VSX76_12605.
* Hydrogenobyrinate <=> Hydrogenobyrinate a,c diamide. Hydrogenobyrinate + 2 L-Glutamine + 2 ATP + 2 H2O <=> Hydrogenobyrinate a,c diamide + 2 Orthophosphate + 2 L-Glutamate + 2 ADP (R05224, EC 6.3.5.9). Catalysed by cobyrinic acid a,c-diamide synthase: VSX76_11675.
* Hydrogenobyrinate a,c diamide <=> Cob(II)yrinate a,c diamide. Hydrogenobyrinate a,c diamide + Cobalt ion + ATP + H2O <=> Cob(II)yrinate a,c diamide + Orthophosphate + ADP + H+ (R05227, EC 6.6.1.2). Catalysed by cobaltochelatase CobN: VSX76_15820; cobaltochelatase CobS: VSX76_00380.
* 2-Phosphoglycolate <=> Glycolate. 2-Phosphoglycolate + H2O <=> Glycolate + Orthophosphate (R01334, EC 3.1.3.18). Catalysed by phosphoglycolate phosphatase: VSX76_04555, VSX76_08360, VSX76_13820.
* Glycine <=> Ammonia. Glycine + Tetrahydrofolate + NAD+ <=> 5,10-Methylenetetrahydrofolate + Ammonia + CO2 + NADH + H+ (R01221, EC 1.4.1.27). Catalysed by dihydrolipoyl dehydrogenase: VSX76_05450, lpdA; glycine cleavage system H protein: VSX76_11980.
* Uridine <=> alpha-D-Ribose 1-phosphate. Uridine + Orthophosphate <=> Uracil + alpha-D-Ribose 1-phosphate (R01876, EC 2.4.2.2). Catalysed by purine/pyrimidine-nucleoside phosphorylase: VSX76_12500.
* D-Ribulose 1-phosphate <=> Glycerone phosphate. D-Ribulose 1-phosphate <=> Glycerone phosphate + Glycolaldehyde (R12696, EC 4.1.2.17). Catalysed by L-fuculose-phosphate aldolase: VSX76_14410.
* Demethylmenaquinol <=> Menaquinol. Demethylmenaquinol + S-Adenosyl-L-methionine <=> Menaquinol + S-Adenosyl-L-homocysteine (R09736, EC 2.1.1.163). Catalysed by demethylmenaquinone methyltransferase / 2-methoxy-6-polyprenyl-1,4-benzoquinol methylase: ubiE.
* UDP-glucose <=> UDP-glucuronate. UDP-glucose + H2O + 2 NAD+ <=> UDP-glucuronate + 2 NADH + 2 H+ (R00286, EC 1.1.1.22). Catalysed by UDPglucose 6-dehydrogenase: VSX76_05680.
* Coproporphyrin III <=> Fe-coproporphyrin III. Fe-coproporphyrin III + 2 H+ <=> Coproporphyrin III + Fe2+ (R11329, EC 4.99.1.9). Catalysed by protoporphyrin/coproporphyrin ferrochelatase: hemH.
* Glycine <=> Iminoglycine. Glycine + Oxygen <=> Iminoglycine + Hydrogen peroxide (R07463, EC 1.4.3.19). Catalysed by glycine oxidase: VSX76_11120.
* L-Leucine <=> 4-Methyl-2-oxopentanoate. L-Leucine + 2-Oxoglutarate <=> 4-Methyl-2-oxopentanoate + L-Glutamate (R01090, EC 2.6.1.42). Catalysed by branched-chain amino acid aminotransferase: VSX76_15785.
* Oxaloacetate <=> L-Aspartate. L-Aspartate + 2-Oxoglutarate <=> Oxaloacetate + L-Glutamate (R00355, EC 2.6.1.1). Catalysed by aspartate aminotransferase: VSX76_07395.
* CO2 <=> Formylmethanofuran. Formylmethanofuran + 2 Oxidized ferredoxin + H2O <=> Methanofuran + 2 Reduced ferredoxin + CO2 + 2 H+ (R03015, EC 1.2.7.12). Catalysed by formylmethanofuran dehydrogenase subunit A: VSX76_02700, VSX76_11435; formylmethanofuran dehydrogenase subunit B: VSX76_02705; formylmethanofuran dehydrogenase subunit C: VSX76_02690.
* Formylmethanofuran <=> 5-Formyl-5,6,7,8-tetrahydromethanopterin. Formylmethanofuran + 5,6,7,8-Tetrahydromethanopterin <=> Methanofuran + 5-Formyl-5,6,7,8-tetrahydromethanopterin (R03390, EC 2.3.1.101). Catalysed by formylmethanofuran--tetrahydromethanopterin N-formyltransferase: fhcD (VSX76_02695).
* 5-Formyl-5,6,7,8-tetrahydromethanopterin <=> 5,10-Methenyltetrahydromethanopterin. 5,10-Methenyltetrahydromethanopterin + H2O <=> 5-Formyl-5,6,7,8-tetrahydromethanopterin + H+ (R03464, EC 3.5.4.27). Catalysed by methenyltetrahydromethanopterin cyclohydrolase: mch (VSX76_15975).
* Anthraniloyl-CoA <=> 2-Methylquinolin-4-ol. Anthraniloyl-CoA + 2 Malonyl-CoA <=> 2-Methylquinolin-4-ol + 3 CO2 + 3 CoA (R12049, EC 2.3.1.-). Catalysed by acyl carrier protein: acpP (VSX76_09805).
* Indoleglycerol phosphate <=> Indole. Indoleglycerol phosphate <=> Indole + D-Glyceraldehyde 3-phosphate (R02340, EC 4.2.1.20). Catalysed by tryptophan synthase alpha chain: trpA; tryptophan synthase beta chain: trpB.
* Nitric oxide <=> Nitrous oxide. 2 Nitric oxide + 2 Ferrocytochrome c + 2 H+ <=> Nitrous oxide + 2 Ferricytochrome c + H2O (R00294, EC 1.7.2.5). Catalysed by nitric oxide reductase subunit B: VSX76_07250.
* Acetate <=> Acetyl phosphate. ATP + Acetate <=> ADP + Acetyl phosphate (R00315, EC 2.7.2.1). Catalysed by acetate kinase: VSX76_00115, VSX76_08775.
* Acetate <=> Acetyl-CoA. ATP + Acetate + CoA <=> AMP + Diphosphate + Acetyl-CoA (R00235, EC 6.2.1.1). Catalysed by acetyl-CoA synthetase: acs (VSX76_08510).
* 5,10-Methylenetetrahydrofolate <=> 5-Methyltetrahydrofolate. 5-Methyltetrahydrofolate + NAD+ <=> 5,10-Methylenetetrahydrofolate + NADH + H+ (R07168, EC 1.5.1.54). Catalysed by methylenetetrahydrofolate reductase (NADH): metF (VSX76_15550).
* 5-Hydroxyisourate <=> 5-Hydroxy-2-oxo-4-ureido-2,5-dihydro-1H-imidazole-5-carboxylate. 5-Hydroxyisourate + H2O <=> 5-Hydroxy-2-oxo-4-ureido-2,5-dihydro-1H-imidazole-5-carboxylate (R06601, EC 3.5.2.17). Catalysed by 5-hydroxyisourate hydrolase: uraH (VSX76_01935).
* Starch <=> Maltodextrin. Starch + n H2O <=> (n+1) Maltodextrin (R11261, EC 3.2.1.68). Catalysed by isoamylase: VSX76_00090.
* L-Threonine <=> 2-Oxobutanoate. L-Threonine <=> 2-Oxobutanoate + Ammonia (R00996, EC 4.3.1.19). Catalysed by threonine dehydratase: ilvA.
* 7,8-Dihydroneopterin 3'-triphosphate <=> 6-Pyruvoyltetrahydropterin. 7,8-Dihydroneopterin 3'-triphosphate <=> 6-Pyruvoyltetrahydropterin + Triphosphate (R04286, EC 4.2.3.12). Catalysed by 6-pyruvoyltetrahydropterin/6-carboxytetrahydropterin synthase: queD.
* Ammonia <=> L-Glutamine. ATP + L-Glutamate + Ammonia <=> ADP + Orthophosphate + L-Glutamine (R00253, EC 6.3.1.2). Catalysed by glutamine synthetase: glnA (VSX76_06495), VSX76_11185, glnT (VSX76_14050), glnT (VSX76_15450).
* 5-Carboxymethyl-2-hydroxymuconate <=> 5-Carboxy-2-oxohept-3-enedioate (R04379, EC 5.3.3.10). Catalysed by 5-carboxymethyl-2-hydroxymuconate isomerase: VSX76_11190.
* 1-Dephospho-KDO2-lipid A <=> 1-PEtN-KDO2-lipid A. Phosphatidylethanolamine + 1-Dephospho-KDO2-lipid A <=> Diacylglycerol + 1-PEtN-KDO2-lipid A (R12202, EC 2.7.8.43). Catalysed by lipid A ethanolaminephosphotransferase: VSX76_01250, VSX76_10765.
* 8-Amino-7-(carboxyamino)nonanoate <=> Dethiobiotin. 8-Amino-7-(carboxyamino)nonanoate + ATP <=> Dethiobiotin + ADP + Orthophosphate (R12934, EC 6.3.3.3). Catalysed by dethiobiotin synthetase: bioD.
* 1D-myo-Inositol 3-phosphate <=> myo-Inositol. 1D-myo-Inositol 3-phosphate + H2O <=> myo-Inositol + Orthophosphate (R01187, EC 3.1.3.25). Catalysed by myo-inositol-1(or 4)-monophosphatase: VSX76_04220, VSX76_06825.
* Dihydrolipoylprotein <=> Lipoylprotein. Dihydrolipoylprotein + NAD+ <=> Lipoylprotein + NADH + H+ (R03815, EC 1.8.1.4). Catalysed by dihydrolipoyl dehydrogenase: VSX76_05450, lpdA.
* UDP-alpha-D-galactose <=> UDP-glucose. UDP-glucose <=> UDP-alpha-D-galactose (R00291, EC 5.1.3.2). Catalysed by UDP-glucose 4-epimerase: galE (VSX76_04170).
* 1-Acyl-sn-glycerol 3-phosphate <=> Phosphatidate. Phosphatidate + CoA <=> 1-Acyl-sn-glycerol 3-phosphate + Acyl-CoA (R02241, EC 2.3.1.51). Catalysed by 1-acyl-sn-glycerol-3-phosphate acyltransferase: VSX76_03910, VSX76_04300.
* (S)-1-Pyrroline-5-carboxylate <=> L-Proline. L-Proline + NAD+ <=> (S)-1-Pyrroline-5-carboxylate + NADH + H+ (R01248, EC 1.5.1.2). Catalysed by pyrroline-5-carboxylate reductase: proC.
* Prephenate <=> Phenylpyruvate. Prephenate <=> Phenylpyruvate + H2O + CO2 (R01373, EC 4.2.1.51). Catalysed by chorismate mutase / prephenate dehydratase: pheA.
* Phenylpyruvate <=> L-Phenylalanine. L-Phenylalanine + 2-Oxoglutarate <=> Phenylpyruvate + L-Glutamate (R00694, EC 2.6.1.1, 2.6.1.9). Catalysed by aspartate aminotransferase: VSX76_07395; histidinol-phosphate aminotransferase: hisC.
* Succinate semialdehyde <=> Succinate. Succinate semialdehyde + NAD+ + H2O <=> Succinate + NADH + H+ (R00713, EC 1.2.1.16). Catalysed by succinate-semialdehyde dehydrogenase / glutarate-semialdehyde dehydrogenase: VSX76_08655, VSX76_12605.
* Succinate semialdehyde <=> Succinate. Succinate semialdehyde + NADP+ + H2O <=> Succinate + NADPH + H+ (R00714, EC 1.2.1.16, 1.2.1.79). Catalysed by succinate-semialdehyde dehydrogenase / glutarate-semialdehyde dehydrogenase: VSX76_08655, VSX76_12605.
* L-Arogenate <=> L-Phenylalanine. L-Arogenate <=> L-Phenylalanine + H2O + CO2 (R00691, EC 4.2.1.51). Catalysed by chorismate mutase / prephenate dehydratase: pheA.
* Methanol <=> Formaldehyde. Methanol + 2 Ferricytochrome cL <=> Formaldehyde + 2 Ferrocytochrome cL + 2 H+ (R01146, EC 1.1.2.10, 1.1.2.7). Catalysed by methanol dehydrogenase (cytochrome c) subunit 1: VSX76_03545; methanol dehydrogenase (cytochrome c) subunit 2: VSX76_03530; lanthanide-dependent methanol dehydrogenase: VSX76_01900, VSX76_03960, VSX76_14530, VSX76_14540, VSX76_14545, VSX76_14560, VSX76_15175.
* Hexadecanoic acid <=> Palmitoyl-CoA. ATP + Hexadecanoic acid + CoA <=> AMP + Palmitoyl-CoA + Diphosphate (R01280, EC 6.2.1.3). Catalysed by long-chain-fatty-acid---CoA ligase: VSX76_08055.
